257309.4 (emmamglass/PATHGENN): beta-Alanine metabolism
Organism: Corynebacterium diphtheriae NCTC 13129
3 reactions and 6 genes.
The model file names no subsystems; reactions are grouped by the subsystem or pathway that their identifiers have in BiGG, VMH, KEGG or MetaCyc, so a group may be only a fragment of its pathway.
Gene identifiers with a prefix, such as dex:HWD60_13890, appear to be sequence matches in KEGG and can belong to other species.

1. 3-Hydroxypropionyl-CoA hydro-lyase, EC 4.2.1.116, 4.2.1.17
   3-Hydroxypropanoyl-CoA <=> Acrylyl-CoA + H2O  (cytosol)
   Genes: dex:HWD60_13890 or cdi:DIP0789 or cdp:CD241_0797

2. Propanoyl-Coa:(Acceptor) 2,3-Oxidoreductase, EC 1.3.99.3
   Acrylyl-CoA + FADH2 => FAD + Propionyl-CoA  (cytosol)
   Genes: boz:DBV39_08730

3. Pantoate:Beta-Alanine Ligase (Amp-Forming), EC 6.3.2.1
   beta-Alanine + ATP + Pantoate => PAN + PPi + AMP + 2 H+  (cytosol)
   Genes: cdi:DIP1993 or cdi:DIP2357